One subsystem of Lactobacillus plantarum strain FlyG10.1.5 (Tjmoutinho/Lactobacillus), a genome-scale metabolic model of Lactiplantibacillus plantarum: 3 reactions and 1 gene.
The model file names no subsystems; reactions are grouped by the subsystem or pathway that their identifiers have in BiGG, VMH, KEGG or MetaCyc, so a group may be only a fragment of its pathway.

1. L-Isoleucine:2-oxoglutarate aminotransferase, EC 2.6.1.42
   2-Oxoglutarate + L-Isoleucine ⇌ L-Glutamate + 3MOP  (cytosol)
   Genes: 1590_._607_._peg_._2459

2. L-Valine:2-oxoglutarate aminotransferase, EC 2.6.1.42, 2.6.1.6
   2-Oxoglutarate + L-Valine ⇌ L-Glutamate + 3-Methyl-2-oxobutanoate  (cytosol)
   Genes: 1590_._607_._peg_._2459

3. L-Leucine:2-oxoglutarate aminotransferase, EC 2.6.1.42, 2.6.1.6, 2.6.1.67
   2-Oxoglutarate + L-Leucine ⇌ L-Glutamate + 4MOP  (cytosol)
   Genes: 1590_._607_._peg_._2459

Subsystem: Valine, leucine and isoleucine degradation